One subsystem of SRR22360836_bin.2 (ParkinsonLab/Chicken_microbiome), a genome-scale metabolic model of an organism or community that the file does not name: 7 reactions and 2 genes.

1. alpha-D-Glucose 1-phosphate 1,6-phosphomutase, EC 5.4.2.2, 2.7.5.1
   Glucose-1-phosphate <-> D-glucose-6-phosphate  (cytosol)
   Genes: k141_3305_7576_9138

2. D-Ribose 1,5-phosphomutase, EC 5.4.2.2, 2.7.5.1
   Ribose 1-phosphate <-> ribose-5-phosphate  (cytosol)
   Genes: k141_3305_7576_9138

3. alpha-D-Hexose 1-phosphate 1,6-phosphomutase, EC 5.4.2.2, 2.7.5.1
   alpha-D-Hexose 1-phosphate <-> alpha-D-Hexose 6-phosphate  (cytosol)
   Genes: k141_3305_7576_9138

4. 1,4-alpha-glucan branching enzyme (glycogen -> bglycogen), EC 2.4.1.18
   branching glycogen -> Glycogen  (cytosol)
   Genes: k141_62290_2659_4215

5. 1,4-alpha-glucan branching enzyme, EC 2.4.1.18
   Amylose <-> Glycogen  (cytosol)
   Genes: k141_62290_2659_4215

6. alpha-D-glucose 1,6-phosphomutase, EC 5.4.2.2, 2.7.5.1
   Glucose-1-phosphate <-> beta-D-Glucose 6-phosphate  (cytosol)
   Genes: k141_3305_7576_9138

7. D-Ribose 1,5-phosphomutase, EC 5.4.2.2, 2.7.5.1
   Ribose 1-phosphate <-> alpha-D-Ribose 5-phosphate  (cytosol)
   Genes: k141_3305_7576_9138

Genes: k141_3305_7576_9138, k141_62290_2659_4215

Subsystem: glycogen biosynthesis I (from ADP-D-Glucose)